One subsystem of Core_model_1_0_0_alpha (Subasree514/Flux_Simulations), a genome-scale metabolic model of an organism or community that the file does not name: 3 reactions.

1. DIHYDROFOLATEREDUCT-RXN:Dihydrofolate reductase, EC 1.5.1.3
   H+ + Dihydrofolate + NADPH -> Tetrahydrofolate + NADP  (mitochondrion)

2. GART-RXN:Phosphoribosylglycinamide formyltransferase, EC 2.1.2.2
   5-PHOSPHO-RIBOSYL-GLYCINEAMIDE + 10-FORMYL-THF -> Tetrahydrofolate + 5-P-RIBOSYL-N-FORMYLGLYCINEAMIDE + H+  (plastid)

3. METHENYLTHFCYCLOHYDRO-RXN:Methenyltetrahydrofolate cyclohydrolase, EC 3.5.4.9
   5-10-METHENYL-THF + H2O -> H+ + 10-FORMYL-THF  (cytoplasm)

Subsystem: tetrahydrofolate biosynthesis I